One subsystem of AGORA2 Staphylococcus aureus M1405, a genome-scale metabolic model of Staphylococcus aureus M1405, version 2.01: 8 reactions and 8 genes.

- L-Aspartate 4-semialdehyde + Pyruvate ⇌ 4-hydroxy-tetrahydrodipicolinate + H2O + H+ in the cytosol. 4-hydroxy-tetrahydrodipicolinate synthase, encoded by 1169276.3.1270.peg.
- 4-hydroxy-tetrahydrodipicolinate + H+ + NADH ⇌ H2O + NAD+ + 2,3,4,5-Tetrahydrodipicolinate in the cytosol. 4-hydroxy-tetrahydrodipicolinate reductase, encoded by 1169276.3.1271.peg.
- L-glutamate + H2O + H+ + 2,3,4,5-Tetrahydrodipicolinate → LL-2,6-Diaminoheptanedioate + 2-Oxoglutarate in the cytosol. L,L-diaminopimelate aminotransferase (irreversible), encoded by 1169276.3.1272.peg.
- LL-2,6-Diaminoheptanedioate ⇌ meso-2,6-Diaminoheptanedioate in the cytosol. diaminopimelate epimerase (EC 5.1.1.7), encoded by WWQ_RS10530.
- meso-2,6-Diaminoheptanedioate + H+ → CO2 + L-lysine in the cytosol. diaminopimelate decarboxylase (EC 4.1.1.20), encoded by 1169276.3.1561_21.peg.
- H+ + L-lysine → 1,5-Diaminopentane + CO2 in the cytosol. lysine decarboxylase (EC 4.1.1.18), encoded by WWQ_RS06030.
- 2-Oxoglutarate + N6-Acetyl-LL-2,6-diaminoheptanedioate ⇌ N Acetyl L 2 amino 6 oxopimelate + L-glutamate in the cytosol. Acetyl-L,L-diaminopimelate aminotransferase (EC 2.6.1.-), encoded by 1169276.3.1273.peg.
- H2O + N6-Acetyl-LL-2,6-diaminoheptanedioate → LL-2,6-Diaminoheptanedioate + Acetate in the cytosol. N-acetyl-L,L-diaminopimelate deacetylase irreversible, encoded by 1169276.3.1274_18.peg.

Subsystem: Lysine metabolism